Nucleotide Metabolism in an organism or community that the file does not name
Subsystem of SRR9220596.asm1 (Gibbons-Lab/2021_microbiome_course_data), a genome-scale metabolic model of an organism or community that the file does not name. It holds 47 reactions and 19 genes.
The model file names no subsystems; reactions are grouped by the subsystem or pathway that their identifiers have in BiGG, VMH, KEGG or MetaCyc, so a group may be only a fragment of its pathway.

1. Adenylate kinase (Inorganic triphosphate) (ADK2), EC 2.7.4.3
   AMP + Inorganic triphosphate ⇌ ADP + Diphosphate  (cytosol)
   Genes: k141_227_59

2. Adenylate kinase (Inorganic triphosphate) (ADK2_1)
   AMP + Inorganic triphosphate ⇌ ADP + Diphosphate  (cytosol)
   Genes: k141_227_59

3. NCAIR synthetase and NCAIR mutase (AIRC4)
   5-amino-1-(5-phospho-D-ribosyl)imidazole + ATP + Bicarbonate → 5-amino-1-(5-phospho-D-ribosyl)imidazole-4-carboxylate + ADP + H+ + Phosphate  (cytosol)
   Genes: k141_227_17 and k141_227_18

4. ATP pyridoxal 5'-phosphotransferase (ATPX5P)
   ATP + Pyridoxamine → ADP + Pyridoxamine 5'-phosphate + H+  (cytosol)
   Genes: k141_90_324

5. Carbamate kinase (CBMKr2)
   ATP + CO2 + Ammonium → ADP + Carbamoyl phosphate + 2 H+  (cytosol)
   Genes: k141_181_112

6. Aspartate carbamoyltransferase (ASPCT_2)
   L-Aspartate + Carbamoyl phosphate → N-Carbamoyl-L-aspartate + H+ + Phosphate  (cytosol)
   Genes: k141_337_37

7. DTTP cytidine 5'-phosphotransferase (CDDTPP)
   Cytidine + DTTP ⇌ CMP + DTDP + H+  (cytosol)
   Genes: k141_90_291

8. CTP synthase  NH3 (CTPS1), EC 6.3.4.2
   ATP + Ammonium + UTP → ADP + CTP + 2 H+ + Phosphate  (cytosol)
   Genes: k141_181_10

9. Cytidine kinase (ATP) (CYTDK1_1)
   ATP + Cytidine → ADP + CMP + H+  (cytosol)
   Genes: k141_90_291

10. Cytidine kinase (GTP) (CYTDK2_1)
   Cytidine + GTP → CMP + GDP + H+  (cytosol)
   Genes: k141_90_291

11. Cytidylate kinase (dCMP,dGTP) (CYTK11_1)
   Cytidine + DGTP ⇌ CMP + DGDP + H+  (cytosol)
   Genes: k141_90_291

12. DATP cytidine 5'-phosphotransferase (DACTPP)
   Cytidine + DATP → CMP + DADP + H+  (cytosol)
   Genes: k141_90_291

13. DATP uridine 5'-phosphotransferase (DAUPP)
   DATP + Uridine → DADP + UMP + H+  (cytosol)
   Genes: k141_90_291

14. DCTP cytidine 5'-phosphotransferase (DCPP)
   Cytidine + DCTP → CMP + DCDP + H+  (cytosol)
   Genes: k141_90_291

15. DGTP uridine 5'-phosphotransferase (DGUPP)
   DGTP + Uridine → DGDP + UMP + H+  (cytosol)
   Genes: k141_90_291

16. Dihydoorotic acid dehydrogenase NAD (DHORD6)
   (S)-Dihydroorotate + Nicotinamide adenine dinucleotide → H+ + Nicotinamide adenine dinucleotide - reduced + Orotate  (cytosol)
   Genes: k141_232_79

17. Deoxyribokinase (DRBK_1)
   ATP + Deoxyribose → 2-Deoxy-D-ribose 5-phosphate + ADP + H+  (cytosol)
   Genes: k141_6_4

18. DTTP uridine 5'-phosphotransferase (DTUPP)
   DTTP + Uridine → DTDP + UMP + H+  (cytosol)
   Genes: k141_90_291

19. DUTP cytidine 5'-phosphotransferase (DUCYTP)
   Cytidine + DUTP → CMP + DUDP + H+  (cytosol)
   Genes: k141_90_291

20. DUTP diphosphatase (DUTPDP_1)
   DUTP + H2O → DUMP + Diphosphate + H+  (cytosol)
   Genes: k141_6_120

21. 5'-nucleotidase (dUMP) (NTD1_1)
   DUMP + H2O → Deoxyuridine + Phosphate  (cytosol)
   Genes: k141_227_53

22. Deoxyuridine phosphorylase (DURIPP_1)
   Deoxyuridine + Phosphate ⇌ 2-Deoxy-D-ribose 1-phosphate + Uracil  (cytosol)
   Genes: k141_55_60 or k141_55_62

23. Purine-nucleoside phosphorylase (Deoxyadenosine) (PUNP2_1)
   Deoxyadenosine + Phosphate ⇌ 2-Deoxy-D-ribose 1-phosphate + Adenine  (cytosol)
   Genes: k141_55_62

24. Purine-nucleoside phosphorylase (Deoxyguanosine) (PUNP4_1)
   Deoxyguanosine + Phosphate ⇌ 2-Deoxy-D-ribose 1-phosphate + Guanine  (cytosol)
   Genes: k141_55_62

25. Purine-nucleoside phosphorylase (Deoxyinosine) (PUNP6_1)
   Deoxyinosine + Phosphate ⇌ 2-Deoxy-D-ribose 1-phosphate + Hypoxanthine  (cytosol)
   Genes: k141_55_62

26. Purine-nucleoside phosphorylase (Inosine) (PUNP5_1)
   Inosine + Phosphate ⇌ Hypoxanthine + Alpha-D-Ribose 1-phosphate  (cytosol)
   Genes: k141_55_62

27. Purine-nucleoside phosphorylase (Adenosine) (PUNP1_1)
   Adenosine + Phosphate ⇌ Adenine + Alpha-D-Ribose 1-phosphate  (cytosol)
   Genes: k141_55_62

28. Purine-nucleoside phosphorylase (Xanthosine) (PUNP7_1)
   Phosphate + Xanthosine ⇌ Alpha-D-Ribose 1-phosphate + Xanthine  (cytosol)
   Genes: k141_55_62

29. Pyrimidine-nucleoside phosphorylase (cytosine) (PYNP1_1)
   Cytidine + Phosphate ⇌ Cytosine + Alpha-D-Ribose 1-phosphate  (cytosol)
   Genes: k141_55_60

30. DUTP uridine 5'-phosphotransferase (DUUPP)
   DUTP + Uridine → DUDP + UMP + H+  (cytosol)
   Genes: k141_90_291

31. Glutamyl-tRNA synthetase (GLUTRS_3)
   ATP + L-Glutamate + TRNA (Glu) → AMP + L-Glutamyl-tRNA(Glu) + Diphosphate  (cytosol)
   Genes: k141_90_600

32. 5-Methylcytosine aminohydrolase (MCSNAH), EC 3.5.4.1
   5-Methylcytosine + H2O + H+ → Ammonium + Thymine  (cytosol)
   Genes: k141_180_123 or k141_236_29

33. Nucleoside triphosphate pyrophosphorylase (ditp) (NTPP10_1)
   DITP(4-) + H2O → DIMP C10H12N4O7P + Diphosphate + H+  (cytosol)
   Genes: k141_62_50

34. Nucleoside triphosphate pyrophosphorylase (xtp) (NTPP11_1)
   H2O + XTP → Diphosphate + Xanthosine 5'-phosphate + H+  (cytosol)
   Genes: k141_62_50

35. Nucleoside triphosphate pyrophosphorylase (dgtp) (NTPP1_1)
   DGTP + H2O → DGMP + Diphosphate + H+  (cytosol)
   Genes: k141_62_50

36. Nucleoside triphosphate pyrophosphorylase (gtp) (NTPP2_1)
   GTP + H2O → GMP + Diphosphate + H+  (cytosol)
   Genes: k141_62_50

37. Nucleoside triphosphate pyrophosphorylase (utp) (NTPP8_1)
   H2O + UTP → Diphosphate + UMP + H+  (cytosol)
   Genes: k141_62_50

38. Nucleoside triphosphate pyrophosphorylase (itp) (NTPP9_1)
   H2O + ITP → IMP + Diphosphate + H+  (cytosol)
   Genes: k141_62_50

39. Purine-nucleoside phosphorylase (Guanosine) (PUNP3_1)
   Guanosine + Phosphate → Guanine + Alpha-D-Ribose 1-phosphate  (cytosol)
   Genes: k141_55_62

40. Pyrimidine-nucleoside phosphorylase (uracil) (PYNP2r_1)
   Phosphate + Uridine → Alpha-D-Ribose 1-phosphate + Uracil  (cytosol)
   Genes: k141_55_60

41. UTP cytidine 5'-phosphotransferase (UCPP)
   Cytidine + UTP → CMP + UDP + H+  (cytosol)
   Genes: k141_90_291

42. DCTP uridine 5'-phosphotransferase (UDCTPP)
   DCTP + Uridine → DCDP + UMP + H+  (cytosol)
   Genes: k141_90_291

43. UTP uridine 5'-phosphotransferase (UDUPP)
   Uridine + UTP → UDP + UMP + H+  (cytosol)
   Genes: k141_90_291

44. Uridine kinase (ATP:Uridine) (URIK1_1)
   ATP + Uridine → ADP + UMP + H+  (cytosol)
   Genes: k141_90_291

45. Uridine kinase (GTP:Uridine) (URIK2_1)
   GTP + Uridine → GDP + UMP + H+  (cytosol)
   Genes: k141_90_291

46. Uridine kinase (ITP:Uridine) (URIK3_1)
   ITP + Uridine → IDP + UMP + H+  (cytosol)
   Genes: k141_90_291

47. ITP cytidine 5'-phosphotransferase (UUPP)
   Cytidine + ITP → CMP + IDP + H+  (cytosol)
   Genes: k141_232_114